Glycine, serine and threonine metabolism - Cronobacter sakazakii Sp291
KEGG pathway csz00260
Organism: Cronobacter sakazakii Sp291 (Prokaryotes > Bacteria > Enterobacteria > Cronobacter)
The steps and any description are KEGG's general ones. This genome's genes are matched to them by orthology.
Class: Metabolism > Amino acid metabolism

## Threonine biosynthesis, aspartate => homoserine => threonine (module M00018, complete in this genome)
1) L-Aspartate => 4-Phospho-L-aspartate. ATP + L-Aspartate <=> ADP + 4-Phospho-L-aspartate (R00480, EC 2.7.2.4). Catalysed by aspartate kinase: CSSP291_00305; bifunctional aspartokinase / homoserine dehydrogenase 1: thrA (CSSP291_15435); bifunctional aspartokinase / homoserine dehydrogenase 2: metL (CSSP291_17655).
2) 4-Phospho-L-aspartate => L-Aspartate 4-semialdehyde. L-Aspartate 4-semialdehyde + Orthophosphate + NADP+ <=> 4-Phospho-L-aspartate + NADPH + H+ (R02291, EC 1.2.1.11). Catalysed by aspartate-semialdehyde dehydrogenase: CSSP291_19840.
3) L-Aspartate 4-semialdehyde <=> L-Homoserine. L-Homoserine + NAD+ <=> L-Aspartate 4-semialdehyde + NADH + H+ (R01773, EC 1.1.1.3). Catalysed by bifunctional aspartokinase / homoserine dehydrogenase 1: thrA; bifunctional aspartokinase / homoserine dehydrogenase 2: metL. Alternatively: L-Homoserine + NADP+ <=> L-Aspartate 4-semialdehyde + NADPH + H+ (R01775, EC 1.1.1.3). Catalysed by bifunctional aspartokinase / homoserine dehydrogenase 1: thrA; bifunctional aspartokinase / homoserine dehydrogenase 2: metL.
4) L-Homoserine => O-Phospho-L-homoserine. ATP + L-Homoserine <=> ADP + O-Phospho-L-homoserine (R01771, EC 2.7.1.39). Catalysed by homoserine kinase: CSSP291_15430.
5) O-Phospho-L-homoserine => L-Threonine. O-Phospho-L-homoserine + H2O <=> L-Threonine + Orthophosphate (R01466, EC 4.2.3.1). Catalysed by threonine synthase: CSSP291_15425.

## Serine biosynthesis, glycerate-3P => serine (module M00020, complete in this genome)
1) 3-Phospho-D-glycerate <=> 3-Phosphonooxypyruvate. 3-Phospho-D-glycerate + NAD+ <=> 3-Phosphonooxypyruvate + NADH + H+ (R01513, EC 1.1.1.95). Catalysed by D-3-phosphoglycerate dehydrogenase / 2-oxoglutarate reductase: CSSP291_02135.
2) 3-Phosphonooxypyruvate <=> O-Phospho-L-serine. O-Phospho-L-serine + 2-Oxoglutarate <=> 3-Phosphonooxypyruvate + L-Glutamate (R04173, EC 2.6.1.52). Catalysed by phosphoserine aminotransferase: CSSP291_11365.
3) O-Phospho-L-serine => L-Serine. O-Phospho-L-serine + H2O <=> L-Serine + Orthophosphate (R00582, EC 3.1.3.3). Catalysed by phosphoserine phosphatase: serB (CSSP291_15570).

## Betaine biosynthesis, choline => betaine (module M00555, complete in this genome)
1) Choline => Betaine aldehyde. Choline + Acceptor <=> Betaine aldehyde + Reduced acceptor (R01025, EC 1.1.99.1). Catalysed by choline dehydrogenase: CSSP291_09715.
2) Betaine aldehyde => Betaine. Betaine aldehyde + NAD+ + H2O <=> Betaine + NADH + 2 H+ (R02565, EC 1.2.1.8). Catalysed by betaine-aldehyde dehydrogenase: CSSP291_09710. Alternatively: Betaine aldehyde + NADP+ + H2O <=> Betaine + NADPH + 2 H+ (R02566, EC 1.2.1.8). Catalysed by betaine-aldehyde dehydrogenase: CSSP291_09710.

## Glycine cleavage system (module M00621, complete in this genome)
1) Glycine + Lipoylprotein <=> [Protein]-S8-aminomethyldihydrolipoyllysine + CO2 (R03425, EC 1.4.4.2). Catalysed by glycine cleavage system P protein (glycine dehydrogenase): CSSP291_02185.
2) [Protein]-S8-aminomethyldihydrolipoyllysine + Tetrahydrofolate <=> Dihydrolipoylprotein + 5,10-Methylenetetrahydrofolate + Ammonia (R04125, EC 2.1.2.10). Catalysed by glycine cleavage system T protein (aminomethyltransferase): gcvT (CSSP291_02175).
3) Dihydrolipoylprotein => Lipoylprotein. Dihydrolipoylprotein + NAD+ <=> Lipoylprotein + NADH + H+ (R03815, EC 1.8.1.4). Catalysed by dihydrolipoyl dehydrogenase: CSSP291_14905.
4) From the substrate of step 2: Glycine + Tetrahydrofolate => Ammonia + 5,10-Methylenetetrahydrofolate. Glycine + Tetrahydrofolate + NAD+ <=> 5,10-Methylenetetrahydrofolate + Ammonia + CO2 + NADH + H+ (R01221, EC 1.4.1.27). Catalysed by glycine cleavage system P protein (glycine dehydrogenase): CSSP291_02185; dihydrolipoyl dehydrogenase: CSSP291_14905; glycine cleavage system T protein (aminomethyltransferase): gcvT; glycine cleavage system H protein: CSSP291_02180.

## Cysteine biosynthesis, homocysteine + serine => cysteine (module M00338, complete in this genome)
1) L-Serine + L-Homocysteine => L-Cystathionine. L-Serine + L-Homocysteine <=> L-Cystathionine + H2O (R01290, EC 4.2.1.22). Catalysed by cystathionine beta-synthase: CSSP291_13155.
2) L-Cystathionine <=> L-Cysteine. L-Cystathionine + H2O <=> L-Cysteine + Ammonia + 2-Oxobutanoate (R01001, EC 4.4.1.1). Catalysed by cystathionine gamma-lyase: CSSP291_13150.

## Further reactions
- Glycine <=> L-Serine. 5,10-Methylenetetrahydrofolate + Glycine + H2O <=> Tetrahydrofolate + L-Serine (R00945, EC 2.1.2.1). Catalysed by glycine hydroxymethyltransferase: glyA (CSSP291_03505).
- L-Serine => Pyruvate. L-Serine <=> Pyruvate + Ammonia (R00220, EC 4.3.1.17, 4.3.1.19). Catalysed by L-serine dehydratase: CSSP291_02590, CSSP291_07020; threonine dehydratase: CSSP291_17515.
- L-Threonine <=> Glycine. L-Threonine <=> Glycine + Acetaldehyde (R00751, EC 4.1.2.48). Catalysed by threonine aldolase: CSSP291_11505.
- Glycine <=> L-2-Amino-3-oxobutanoic acid. Acetyl-CoA + Glycine <=> CoA + L-2-Amino-3-oxobutanoic acid (R00371, EC 2.3.1.29). Catalysed by glycine C-acetyltransferase: CSSP291_19040.
- Glycine <=> L-Allothreonine. L-Allothreonine <=> Glycine + Acetaldehyde (R06171, EC 4.1.2.48). Catalysed by threonine aldolase: CSSP291_11505.
- L-Allothreonine => L-2-Amino-3-oxobutanoic acid. L-Allothreonine + NADP+ <=> L-2-Amino-3-oxobutanoic acid + NADPH + H+ (R10851, EC 1.1.1.381). Catalysed by 3-hydroxy acid dehydrogenase / malonic semialdehyde reductase: CSSP291_08575.
- L-Threonine => 2-Oxobutanoate. L-Threonine <=> 2-Oxobutanoate + Ammonia (R00996, EC 4.3.1.19). Catalysed by threonine dehydratase: CSSP291_17515.
- L-Threonine => L-2-Amino-3-oxobutanoic acid. L-Threonine + NAD+ <=> L-2-Amino-3-oxobutanoic acid + NADH + H+ (R01465, EC 1.1.1.103). Catalysed by threonine 3-dehydrogenase: tdh (CSSP291_19045).
- L-Serine <=> D-Serine (R00589, EC 5.1.1.10). Catalysed by amino-acid racemase: CSSP291_02395.
- L-Serine => L-Cysteine. L-Serine + Hydrogen sulfide <=> L-Cysteine + H2O (R00891, EC 4.2.1.22). Catalysed by cystathionine beta-synthase: CSSP291_13155.
- L-Serine => Phosphatidylserine. CDP-diacylglycerol + L-Serine <=> CMP + Phosphatidylserine (R01800, EC 2.7.8.8). Catalysed by CDP-diacylglycerol---serine O-phosphatidyltransferase: pssA (CSSP291_03335).
- L-Serine => L-Tryptophan. L-Serine + Indoleglycerol phosphate <=> L-Tryptophan + D-Glyceraldehyde 3-phosphate + H2O (R02722, EC 4.2.1.20). Catalysed by tryptophan synthase alpha chain: CSSP291_07525; tryptophan synthase beta chain: CSSP291_07530.
- D-Glycerate <=> Hydroxypyruvate. D-Glycerate + NAD+ <=> Hydroxypyruvate + NADH + H+ (R01388, EC 1.1.1.81). Catalysed by glyoxylate/hydroxypyruvate/2-ketogluconate reductase: CSSP291_19345; glyoxylate/hydroxypyruvate reductase: ghrA (CSSP291_10920).
- D-Glycerate <=> Hydroxypyruvate. D-Glycerate + NADP+ <=> Hydroxypyruvate + NADPH + H+ (R01392, EC 1.1.1.79, 1.1.1.81). Catalysed by glyoxylate/hydroxypyruvate/2-ketogluconate reductase: CSSP291_19345; glyoxylate/hydroxypyruvate reductase: ghrA.
- D-Glycerate => 2-Phospho-D-glycerate. D-Glycerate + ATP <=> 2-Phospho-D-glycerate + ADP (R08572, EC 2.7.1.165). Catalysed by glycerate 2-kinase: CSSP291_13255.
- 2-Phospho-D-glycerate <=> 3-Phospho-D-glycerate (R01518, EC 5.4.2.11, 5.4.2.12). Catalysed by 2,3-bisphosphoglycerate-dependent phosphoglycerate mutase: gpmA (CSSP291_12275); 2,3-bisphosphoglycerate-independent phosphoglycerate mutase: CSSP291_19065; 2,3-bisphosphoglycerate-dependent phosphoglycerate mutase: CSSP291_15475.

## Modules complete in this genome
- Serine biosynthesis, glycerate-3P => serine (M00020)
- Cysteine biosynthesis, homocysteine + serine => cysteine (M00338)
- Threonine biosynthesis, aspartate => homoserine => threonine (M00018)
- Betaine biosynthesis, choline => betaine (M00555)
- Glycine cleavage system (M00621)
